504_or_mb1_mdr_rdr_dp_mb2_lib_bz_fix (JorgeAEP/JorgeEspejel_MasterThesis): Aromatic Compounds Degradation, B Ketoadipate pathway
Organism: an organism or community that the file does not name
8 reactions and 6 genes.
The model file names no subsystems; reactions are grouped by the subsystem or pathway that their identifiers have in BiGG, VMH, KEGG or MetaCyc, so a group may be only a fragment of its pathway.

reaction | equation | compartment | EC | gene rule | PMID
BZ12DOX: Benzoate 1,2-dioxygenase | Benzoate + H+ + Nicotinamide adenine dinucleotide - reduced + O2 → Cis-1,2-Dihydroxycyclohexa-3,5-diene-1-carboxylate + Nicotinamide adenine dinucleotide | cytosol | 1.14.12.10 | BJFLDI_00032 and BJFLDI_03561 | -
BZDIOLDH: 1,2-dihydrodihydroxybenzoate dehydrogenase | Cis-1,2-Dihydroxycyclohexa-3,5-diene-1-carboxylate + Nicotinamide adenine dinucleotide → Catechol + CO2 + Nicotinamide adenine dinucleotide - reduced | cytosol | 1.3.1.25 | - | -
VNTDM: Vanillateoxygen oxidoreductase  demethylating | H+ + Nicotinamide adenine dinucleotide - reduced + O2 + Vanillate → 3,4-Dihydroxybenzoate + Formaldehyde + H2O + Nicotinamide adenine dinucleotide | cytosol | 1.14.13.82 | BJFLDI_01942 | -
PCADYOX: Protocatechuate 3 4 dioxygenase | 3,4-Dihydroxybenzoate + O2 → Cis,cis-Butadiene-1,2,4-tricarboxylate + 2 H+ | cytosol | 1.13.11.3 | - | -
MUCCY_kt: 3 carboxy cis cis muconate cycloisomerase | H+ + Cis,cis-Butadiene-1,2,4-tricarboxylate → 4-Carboxymuconolactone | cytosol | 5.5.1.2 | - | -
4CMLCL_kt: 4 carboxymuconolactone decarboxylase | 4-Carboxymuconolactone + H+ → 5-Oxo-4,5-dihydrofuran-2-acetate + CO2 | cytosol | 4.1.1.44 | BJFLDI_05316 | -
OXOAEL: 3-oxoadipate enol-lactone hydrolase | 5-Oxo-4,5-dihydrofuran-2-acetate + H2O → 3-Oxoadipate + H+ | cytosol | 3.1.1.24 | BJFLDI_01316 or BJFLDI_03996 | -
3OADPCOAT: 3-oxoadipate CoA-transferase | 3-Oxoadipate + Succinyl-CoA → 3-Oxoadipyl-CoA + Succinate | cytosol | 2.8.3.6 | - | -